# DNA replication - Streptococcus iniae ISET0901
KEGG pathway siq03030
Organism: Streptococcus iniae ISET0901 (Prokaryotes > Bacteria > Bacilli > Streptococcus)
Derived from the reference map by orthology, which does not show that the pathway is active here.
Class: Genetic Information Processing > Replication and repair

A complex network of interacting proteins and enzymes is required for DNA replication. Generally, DNA replication follows a multistep enzymatic pathway. At the DNA replication fork, a DNA helicase (DnaB or MCM complex) precedes the DNA synthetic machinery and unwinds the duplex parental DNA in cooperation with the SSB or RPA. On the leading strand, replication occurs continuously in a 5 to 3 direction, whereas on the lagging strand, DNA replication occurs discontinuously by synthesis and joining of short Okazaki fragments. In prokaryotes, the leading strand replication apparatus consists of a DNA polymerase (pol III core), a sliding clamp (beta), and a clamp loader (gamma delta complex). The DNA primase (DnaG) is needed to form RNA primers. Normally, during replication of the lagging-strand DNA template, an RNA primer is removed either by an RNase H or by the 5 to 3 exonuclease activity of DNA pol I, and the DNA ligase joins the Okazaki fragments. In eukaryotes, three DNA polymerases (alpha, delta, and epsilon) have been identified. DNA primase forms a permanent complex with DNA polymerase alpha. PCNA and RFC function as a clamp and a clamp loader. FEN 1 and RNase H1 remove the RNA from the Okazaki fragments and DNA ligase I joins the DNA.

## Genes
- DQ08_08905: DNA polymerase III subunit epsilon [K02342; EC 2.7.7.7]
- dnaE (DQ08_04230): DNA polymerase III DnaE [K02337; EC 2.7.7.7]
- polC (DQ08_01470): DNA polymerase III PolC [K03763; EC 2.7.7.7]
- DQ08_03175: DNA polymerase III subunits gamma and tau [K02343; EC 2.7.7.7]
- DQ08_07170: DNA polymerase III subunit delta' [K02341; EC 2.7.7.7]
- DQ08_02995: DNA polymerase III subunit delta [K02340; EC 2.7.7.7]
- DQ08_00010: DNA polymerase III subunit beta [K02338; EC 2.7.7.7]
- DQ08_10085: DNA helicase [K02314; EC 5.6.2.3]
- DQ08_05750: DNA primase [K02316; EC 2.7.7.101]
- DQ08_00825: single-stranded DNA-binding protein [K03111]
- DQ08_08550: single-stranded DNA-binding protein [K03111]
- DQ08_04640: ribonuclease HII [K03470; EC 3.1.26.4]
- DQ08_08595: ribonuclease HIII [K03471; EC 3.1.26.4]
- DQ08_09525: DNA polymerase I [K02335; EC 2.7.7.7]
- ligA (DQ08_05900): NAD-dependent DNA ligase LigA [K01972; EC 6.5.1.2]
